# Thiamine metabolism - Clostridium acetobutylicum DSM 1731
KEGG pathway cae00730
Organism: Clostridium acetobutylicum DSM 1731 (Prokaryotes > Bacteria > Clostridia > Clostridium)
Projected from a reference pathway through KEGG orthologs, so not all of it need apply to this organism.
Class: Metabolism > Metabolism of cofactors and vitamins

Thiamine salvage pathway, HMP/HET => TMP (module M00899, complete in this genome)
(1) 5-(2-Hydroxyethyl)-4-methylthiazole => 4-Methyl-5-(2-phosphooxyethyl)thiazole. ATP + 5-(2-Hydroxyethyl)-4-methylthiazole <=> ADP + 4-Methyl-5-(2-phosphooxyethyl)thiazole (R04448, EC 2.7.1.50). Catalysed by hydroxyethylthiazole kinase: thiM (SMB_G3132).
(2) New starting compound: 4-Amino-5-hydroxymethyl-2-methylpyrimidine => 4-Amino-2-methyl-5-(phosphooxymethyl)pyrimidine. ATP + 4-Amino-5-hydroxymethyl-2-methylpyrimidine <=> ADP + 4-Amino-2-methyl-5-(phosphooxymethyl)pyrimidine (R03471, EC 2.7.1.49). Catalysed by hydroxymethylpyrimidine/phosphomethylpyrimidine kinase: thiDE (SMB_G3131).
(3) 4-Amino-2-methyl-5-(phosphooxymethyl)pyrimidine => 4-Amino-5-hydroxymethyl-2-methylpyrimidine diphosphate. ATP + 4-Amino-2-methyl-5-(phosphooxymethyl)pyrimidine <=> ADP + 4-Amino-5-hydroxymethyl-2-methylpyrimidine diphosphate (R04509, EC 2.7.4.7). Catalysed by hydroxymethylpyrimidine/phosphomethylpyrimidine kinase: thiDE.
(4) 4-Amino-5-hydroxymethyl-2-methylpyrimidine diphosphate + 4-Methyl-5-(2-phosphooxyethyl)thiazole => Thiamin monophosphate. 4-Amino-5-hydroxymethyl-2-methylpyrimidine diphosphate + 4-Methyl-5-(2-phosphooxyethyl)thiazole <=> Diphosphate + Thiamin monophosphate (R03223, EC 2.5.1.3). Catalysed by thiamine-phosphate pyrophosphorylase: SMB_G0505, thiE (SMB_G2956).

Thiamine biosynthesis, prokaryotes, AIR (+ DXP/tyrosine) => TMP/TPP (module M00127, partly present)
(1) Sulfur-carrier protein => Adenylyl-[sulfur-carrier protein]. Sulfur-carrier protein + ATP <=> Adenylyl-[sulfur-carrier protein] + Diphosphate (R07459, EC 2.7.7.73). Catalysed by sulfur carrier protein ThiS adenylyltransferase: ygdL (SMB_G2959).
(2) Adenylyl-[sulfur-carrier protein] => Thiocarboxy-[sulfur-carrier protein]. [Enzyme]-S-sulfanylcysteine + Adenylyl-[sulfur-carrier protein] + Reduced acceptor <=> AMP + Thiocarboxy-[sulfur-carrier protein] + [Enzyme]-cysteine + Acceptor (R07461, EC 2.8.1.4). Catalysed by tRNA uracil 4-sulfurtransferase: thiI (SMB_G3007).
(3) New starting compound: L-Tyrosine => Iminoglycine. L-Tyrosine + S-Adenosyl-L-methionine + Reduced acceptor <=> Iminoglycine + 4-Cresol + 5'-Deoxyadenosine + L-Methionine + Acceptor (R10246, EC 4.1.99.19). Catalysed by 2-iminoacetate synthase: thiH (SMB_G1379), thiH (SMB_G2957).
(4) 1-Deoxy-D-xylulose 5-phosphate + Iminoglycine + Thiocarboxy-[sulfur-carrier protein] => 2-[(2R,5Z)-2-Carboxy-4-methylthiazol-5(2H)-ylidene]ethyl phosphate. 1-Deoxy-D-xylulose 5-phosphate + Iminoglycine + Thiocarboxy-[sulfur-carrier protein] <=> 2-[(2R,5Z)-2-Carboxy-4-methylthiazol-5(2H)-ylidene]ethyl phosphate + Sulfur-carrier protein + 2 H2O (R10247, EC 2.8.1.10). Catalysed by thiazole synthase: thiG (SMB_G2958).
(5) 2-[(2R,5Z)-2-Carboxy-4-methylthiazol-5(2H)-ylidene]ethyl phosphate => 2-(2-Carboxy-4-methylthiazol-5-yl)ethyl phosphate. Reaction R09977. No gene is listed for this step.
(6) New starting compound: Aminoimidazole ribotide => 4-Amino-2-methyl-5-(phosphooxymethyl)pyrimidine. Aminoimidazole ribotide + S-Adenosyl-L-methionine <=> 4-Amino-2-methyl-5-(phosphooxymethyl)pyrimidine + 5'-Deoxyadenosine + L-Methionine + Formate + CO (R03472, EC 4.1.99.17). Catalysed by phosphomethylpyrimidine synthase: thiC (SMB_G3050).
(7) 4-Amino-2-methyl-5-(phosphooxymethyl)pyrimidine => 4-Amino-5-hydroxymethyl-2-methylpyrimidine diphosphate. Reaction R04509 (thiDE), as in step 3 of module M00899.
(8) 4-Amino-5-hydroxymethyl-2-methylpyrimidine diphosphate + 2-(2-Carboxy-4-methylthiazol-5-yl)ethyl phosphate => Thiamin monophosphate. 4-Amino-5-hydroxymethyl-2-methylpyrimidine diphosphate + 2-(2-Carboxy-4-methylthiazol-5-yl)ethyl phosphate <=> Thiamin monophosphate + Diphosphate + CO2 (R10712, EC 2.5.1.3). Catalysed by thiamine-phosphate pyrophosphorylase: SMB_G0505, thiE.
(9) Thiamin monophosphate => Thiamin diphosphate. Reaction R00617. No gene is listed for this step.

Further reactions
- Thiamin monophosphate => Thiamine. Thiamin monophosphate + H2O <=> Thiamine + Orthophosphate (R02135, EC 3.1.3.100). Catalysed by ribosome biogenesis GTPase / thiamine phosphate phosphatase: rsgA (SMB_G1754).
- Thiamine => Thiamin diphosphate. ATP + Thiamine <=> AMP + Thiamin diphosphate (R00619, EC 2.7.6.2). Catalysed by thiamine pyrophosphokinase: thiN (SMB_G1756).
- Thiamin diphosphate => Thiamin monophosphate. Thiamin diphosphate + H2O <=> Thiamin monophosphate + Orthophosphate (R00615, EC 3.6.1.-). Catalysed by ribosome biogenesis GTPase / thiamine phosphate phosphatase: rsgA.
- Thiamin diphosphate => Thiamin triphosphate. Thiamin diphosphate + ADP <=> Thiamin triphosphate + AMP (R11319, EC 2.7.4.3). Catalysed by adenylate kinase: adk (SMB_G3148).
- D-Glyceraldehyde 3-phosphate + Pyruvate => 1-Deoxy-D-xylulose 5-phosphate. Pyruvate + D-Glyceraldehyde 3-phosphate <=> 1-Deoxy-D-xylulose 5-phosphate + CO2 (R05636, EC 2.2.1.7). Catalysed by 1-deoxy-D-xylulose-5-phosphate synthase: dxs (SMB_G2110), dxs (SMB_P104).
- [Enzyme]-cysteine + L-Cysteine => [Enzyme]-S-sulfanylcysteine. [Enzyme]-cysteine + L-Cysteine <=> [Enzyme]-S-sulfanylcysteine + L-Alanine (R07460, EC 2.8.1.7). Catalysed by cysteine desulfurase: SMB_G2267, nifS (SMB_G3008).

Modules complete in this genome
- Thiamine salvage pathway, HMP/HET => TMP (M00899)
